One subsystem of Path2Models BMID000000141697, a genome-scale metabolic model of Blattabacterium sp. (Mastotermes darwiniensis) str. MADAR: 1 reaction and 4 genes.
The model assigns no subsystems; reactions are grouped by the KEGG pathway of their KEGG reaction, so a group may be only a fragment of its pathway. Arrows are two-way because the pipeline did not curate directions.

reaction | equation | compartment | EC | gene rule | PMID
Acetyl-CoA:carbon-dioxide ligase (ADP-forming) | H(+) + malonyl-CoA(5-) + ADP + phosphate <-> acetyl-CoA(4-) + ATP + bicarbonate | intracellular | 6.4.1.2 | MADAR_201 or MADAR_237 or MADAR_238 or MADAR_457 | -

Genes: MADAR_201, MADAR_237, MADAR_238, MADAR_457

Subsystem: Aflatoxin biosynthesis